blankName (saracardoso/Metabolic_Models): Protein degradation
Organism: Homo sapiens
35 reactions and 21 genes.

1. MAR05258
   albumin + 608 ATP + 1216 H2O → 608 ADP + 63 alanine + 27 arginine + 17 asparagine + 36 aspartate + 35 cysteine + 62 glutamate + 20 glutamine + 13 glycine + 619 H+ + 16 histidine + 9 isoleucine + 64 leucine + 60 lysine + 7 methionine + 35 phenylalanine + 608 Pi + 24 proline + 28 serine + 29 threonine + 2 tryptophan + 19 tyrosine + 43 valine  (cytosol)
   Genes: ALB Closed in the default model.

2. MAR05259
   albumin [lysosome] + 608 ATP [lysosome] + 1216 H2O [lysosome] → 608 ADP [lysosome] + 63 alanine [lysosome] + 27 arginine [lysosome] + 17 asparagine [lysosome] + 36 aspartate [lysosome] + 35 cysteine [lysosome] + 62 glutamate [lysosome] + 20 glutamine [lysosome] + 13 glycine [lysosome] + 619 H+ [cytosol] + 16 histidine [lysosome] + 9 isoleucine [lysosome] + 64 leucine [lysosome] + 60 lysine [lysosome] + 7 methionine [lysosome] + 35 phenylalanine [lysosome] + 608 Pi [lysosome] + 24 proline [lysosome] + 28 serine [lysosome] + 29 threonine [lysosome] + 2 tryptophan [lysosome] + 19 tyrosine [lysosome] + 43 valine [lysosome]
   Genes: CTSA or CTSG or LGMN or CTSZ or CTSH or CTSC or CTSD or NAPSA or CTSL or CTSV or CTSK or CTSS or CTSB or TPP1 or CTSW or CTSF or CTSE or CTSO Closed in the default model.

3. MAR05260
   antichymotrypsin + 422 ATP + 844 H2O → 422 ADP + 34 alanine + 16 arginine + 19 asparagine + 25 aspartate + 3 cysteine + 29 glutamate + 17 glutamine + 16 glycine + 434 H+ + 9 histidine + 20 isoleucine + 59 leucine + 26 lysine + 14 methionine + 25 phenylalanine + 422 Pi + 16 proline + 30 serine + 29 threonine + 3 tryptophan + 9 tyrosine + 24 valine  (cytosol) Closed in the default model.

4. MAR05261
   antichymotrypsin + 422 ATP + 844 H2O → 422 ADP + 34 alanine + 16 arginine + 19 asparagine + 25 aspartate + 3 cysteine + 29 glutamate + 17 glutamine + 16 glycine + 434 H+ + 9 histidine + 20 isoleucine + 59 leucine + 26 lysine + 14 methionine + 25 phenylalanine + 422 Pi + 16 proline + 30 serine + 29 threonine + 3 tryptophan + 9 tyrosine + 24 valine  (lysosome)
   Genes: CTSA or CTSG or LGMN or CTSZ or CTSH or CTSC or CTSD or NAPSA or CTSL or CTSV or CTSK or CTSS or CTSB or TPP1 or CTSW or CTSF or CTSE or CTSO Closed in the default model.

5. MAR05262
   antitrypsin + 417 ATP + 834 H2O → 417 ADP + 26 alanine + 7 arginine + 19 asparagine + 24 aspartate + 3 cysteine + 32 glutamate + 18 glutamine + 24 glycine + 432 H+ + 13 histidine + 20 isoleucine + 51 leucine + 34 lysine + 10 methionine + 27 phenylalanine + 417 Pi + 19 proline + 25 serine + 30 threonine + 3 tryptophan + 6 tyrosine + 27 valine  (cytosol) Closed in the default model.

6. MAR05263
   antitrypsin + 417 ATP + 834 H2O → 417 ADP + 26 alanine + 7 arginine + 19 asparagine + 24 aspartate + 3 cysteine + 32 glutamate + 18 glutamine + 24 glycine + 432 H+ + 13 histidine + 20 isoleucine + 51 leucine + 34 lysine + 10 methionine + 27 phenylalanine + 417 Pi + 19 proline + 25 serine + 30 threonine + 3 tryptophan + 6 tyrosine + 27 valine  (lysosome)
   Genes: CTSA or CTSG or LGMN or CTSZ or CTSH or CTSC or CTSD or NAPSA or CTSL or CTSV or CTSK or CTSS or CTSB or TPP1 or CTSW or CTSF or CTSE or CTSO Closed in the default model.

7. MAR05264
   apoB100 + 4560 ATP + 9120 H2O → 4560 ADP + 275 alanine + 150 arginine + 247 asparagine + 233 aspartate + 25 cysteine + 298 glutamate + 230 glutamine + 207 glycine + 4584 H+ + 115 histidine + 285 isoleucine + 533 leucine + 357 lysine + 79 methionine + 224 phenylalanine + 4560 Pi + 171 proline + 392 serine + 300 threonine + 37 tryptophan + 151 tyrosine + 252 valine  (cytosol) Closed in the default model.

8. MAR05265
   apoB100 + 4560 ATP + 9120 H2O → 4560 ADP + 275 alanine + 150 arginine + 247 asparagine + 233 aspartate + 25 cysteine + 298 glutamate + 230 glutamine + 207 glycine + 4584 H+ + 115 histidine + 285 isoleucine + 533 leucine + 357 lysine + 79 methionine + 224 phenylalanine + 4560 Pi + 171 proline + 392 serine + 300 threonine + 37 tryptophan + 151 tyrosine + 252 valine  (lysosome)
   Genes: CTSA or CTSG or LGMN or CTSZ or CTSH or CTSC or CTSD or NAPSA or CTSL or CTSV or CTSK or CTSS or CTSB or TPP1 or CTSW or CTSF or CTSE or CTSO

9. MAR05266
   apo-[ACP] + 123 ATP + 246 H2O → 123 ADP + 11 alanine + 9 arginine + asparagine + 8 aspartate + 2 cysteine + 5 glutamate + 7 glutamine + 6 glycine + 123 H+ + histidine + 4 isoleucine + 20 leucine + 4 lysine + 5 methionine + 3 phenylalanine + 123 Pi + 9 proline + 8 serine + 6 threonine + 4 tyrosine + 11 valine  (cytosol) Closed in the default model.

10. MAR05267
   86 ATP + 172 H2O + mitoApo-[ACP] → 86 ADP + 3 alanine + arginine + asparagine + 13 aspartate + cysteine + 9 glutamate + 3 glutamine + 3 glycine + 100 H+ + histidine + 8 isoleucine + 10 leucine + 7 lysine + 5 methionine + 3 phenylalanine + 86 Pi + 5 proline + 3 serine + threonine + 4 tyrosine + 6 valine  (mitochondria) Closed in the default model.

11. MAR05268
   apoC1 + 82 ATP + 164 H2O → 82 ADP + 5 alanine + 4 arginine + asparagine + 4 aspartate + 8 glutamate + 3 glutamine + 3 glycine + 81 H+ + 4 isoleucine + 12 leucine + 9 lysine + 2 methionine + 4 phenylalanine + 82 Pi + 4 proline + 9 serine + 3 threonine + tryptophan + 7 valine  (cytosol) Closed in the default model.

12. MAR05269
   apoC2 + 100 ATP + 200 H2O → 100 ADP + 7 alanine + 2 arginine + asparagine + 4 aspartate + 8 glutamate + 8 glutamine + 5 glycine + 104 H+ + isoleucine + 15 leucine + 6 lysine + 3 methionine + 4 phenylalanine + 100 Pi + 5 proline + 9 serine + 10 threonine + tryptophan + 5 tyrosine + 7 valine  (cytosol) Closed in the default model.

13. MAR05270
   apoC3 + 98 ATP + 196 H2O → 98 ADP + 15 alanine + 4 arginine + 7 aspartate + 5 glutamate + 6 glutamine + 3 glycine + 100 H+ + histidine + 11 leucine + 6 lysine + 3 methionine + 4 phenylalanine + 98 Pi + 3 proline + 12 serine + 5 threonine + 3 tryptophan + 2 tyrosine + 9 valine  (cytosol) Closed in the default model.

14. MAR05271
   2673 ATP + fibrinogen + 5346 H2O → 2673 ADP + 134 alanine + 134 arginine + 138 asparagine + 176 aspartate + 48 cysteine + 186 glutamate + 110 glutamine + 262 glycine + 2747 H+ + 62 histidine + 104 isoleucine + 166 leucine + 154 lysine + 48 methionine + 98 phenylalanine + 2673 Pi + 114 proline + 278 serine + 182 threonine + 60 tryptophan + 98 tyrosine + 122 valine  (cytosol) Closed in the default model.

15. MAR05272
   2673 ATP + fibrinogen + 5346 H2O → 2673 ADP + 134 alanine + 134 arginine + 138 asparagine + 176 aspartate + 48 cysteine + 186 glutamate + 110 glutamine + 262 glycine + 2747 H+ + 62 histidine + 104 isoleucine + 166 leucine + 154 lysine + 48 methionine + 98 phenylalanine + 2673 Pi + 114 proline + 278 serine + 182 threonine + 60 tryptophan + 98 tyrosine + 122 valine  (lysosome)
   Genes: CTSA or CTSG or LGMN or CTSZ or CTSH or CTSC or CTSD or NAPSA or CTSL or CTSV or CTSK or CTSS or CTSB or TPP1 or CTSW or CTSF or CTSE or CTSO Closed in the default model.

16. MAR05273
   405 ATP + 810 H2O + haptoglobin → 405 ADP + 30 alanine + 9 arginine + 21 asparagine + 25 aspartate + 12 cysteine + 25 glutamate + 17 glutamine + 31 glycine + 411 H+ + 13 histidine + 18 isoleucine + 31 leucine + 35 lysine + 5 methionine + 8 phenylalanine + 405 Pi + 21 proline + 18 serine + 22 threonine + 8 tryptophan + 21 tyrosine + 36 valine  (cytosol) Closed in the default model.

17. MAR05274
   405 ATP + 810 H2O + haptoglobin → 405 ADP + 30 alanine + 9 arginine + 21 asparagine + 25 aspartate + 12 cysteine + 25 glutamate + 17 glutamine + 31 glycine + 411 H+ + 13 histidine + 18 isoleucine + 31 leucine + 35 lysine + 5 methionine + 8 phenylalanine + 405 Pi + 21 proline + 18 serine + 22 threonine + 8 tryptophan + 21 tyrosine + 36 valine  (lysosome)
   Genes: CTSA or CTSG or LGMN or CTSZ or CTSH or CTSC or CTSD or NAPSA or CTSL or CTSV or CTSK or CTSS or CTSB or TPP1 or CTSW or CTSF or CTSE or CTSO Closed in the default model.

18. MAR05275
   809 ATP + 1618 H2O + plasminogen → 809 ADP + 37 alanine + 42 arginine + 40 asparagine + 36 aspartate + 48 cysteine + 56 glutamate + 31 glutamine + 62 glycine + 810 H+ + 24 histidine + 22 isoleucine + 48 leucine + 49 lysine + 11 methionine + 21 phenylalanine + 809 Pi + 69 proline + 56 serine + 61 threonine + 19 tryptophan + 30 tyrosine + 48 valine  (cytosol) Closed in the default model.

19. MAR05276
   809 ATP + 1618 H2O + plasminogen → 809 ADP + 37 alanine + 42 arginine + 40 asparagine + 36 aspartate + 48 cysteine + 56 glutamate + 31 glutamine + 62 glycine + 810 H+ + 24 histidine + 22 isoleucine + 48 leucine + 49 lysine + 11 methionine + 21 phenylalanine + 809 Pi + 69 proline + 56 serine + 61 threonine + 19 tryptophan + 30 tyrosine + 48 valine  (lysosome)
   Genes: CTSA or CTSG or LGMN or CTSZ or CTSH or CTSC or CTSD or NAPSA or CTSL or CTSV or CTSK or CTSS or CTSB or TPP1 or CTSW or CTSF or CTSE or CTSO Closed in the default model.

20. MAR05277
   621 ATP + 1242 H2O + prothrombin → 621 ADP + 42 alanine + 44 arginine + 25 asparagine + 35 aspartate + 26 cysteine + 51 glutamate + 26 glutamine + 49 glycine + 634 H+ + 13 histidine + 22 isoleucine + 51 leucine + 29 lysine + 9 methionine + 21 phenylalanine + 621 Pi + 33 proline + 38 serine + 36 threonine + 14 tryptophan + 21 tyrosine + 37 valine  (cytosol) Closed in the default model.

21. MAR05278
   621 ATP + 1242 H2O + prothrombin → 621 ADP + 42 alanine + 44 arginine + 25 asparagine + 35 aspartate + 26 cysteine + 51 glutamate + 26 glutamine + 49 glycine + 634 H+ + 13 histidine + 22 isoleucine + 51 leucine + 29 lysine + 9 methionine + 21 phenylalanine + 621 Pi + 33 proline + 38 serine + 36 threonine + 14 tryptophan + 21 tyrosine + 37 valine  (lysosome)
   Genes: CTSA or CTSG or LGMN or CTSZ or CTSH or CTSC or CTSD or NAPSA or CTSL or CTSV or CTSK or CTSS or CTSB or TPP1 or CTSW or CTSF or CTSE or CTSO Closed in the default model.

22. MAR05279
   MAM00186c + 697 ATP + 1394 H2O → 697 ADP + 61 alanine + 27 arginine + 34 asparagine + 45 aspartate + 40 cysteine + 42 glutamate + 17 glutamine + 52 glycine + 699 H+ + 19 histidine + 15 isoleucine + 65 leucine + 58 lysine + 10 methionine + 28 phenylalanine + 697 Pi + 32 proline + 41 serine + 30 threonine + 8 tryptophan + 26 tyrosine + 48 valine  (cytosol) Closed in the default model.

23. MAR05280
   MAM00186l + 697 ATP + 1394 H2O → 697 ADP + 61 alanine + 27 arginine + 34 asparagine + 45 aspartate + 40 cysteine + 42 glutamate + 17 glutamine + 52 glycine + 699 H+ + 19 histidine + 15 isoleucine + 65 leucine + 58 lysine + 10 methionine + 28 phenylalanine + 697 Pi + 32 proline + 41 serine + 30 threonine + 8 tryptophan + 26 tyrosine + 48 valine  (lysosome)
   Genes: CTSA or CTSG or LGMN or CTSZ or CTSH or CTSC or CTSD or NAPSA or CTSL or CTSV or CTSK or CTSS or CTSB or TPP1 or CTSW or CTSF or CTSE or CTSO Closed in the default model.

24. MAR05281
   apoE + 316 ATP + 632 H2O → 316 ADP + 39 alanine + 34 arginine + asparagine + 11 aspartate + 2 cysteine + 40 glutamate + 32 glutamine + 18 glycine + 320 H+ + 2 histidine + 2 isoleucine + 41 leucine + 13 lysine + 8 methionine + 4 phenylalanine + 316 Pi + 8 proline + 14 serine + 12 threonine + 8 tryptophan + 4 tyrosine + 24 valine  (cytosol) Closed in the default model.

25. MAR05282
   apoE + 316 ATP + 632 H2O → 316 ADP + 39 alanine + 34 arginine + asparagine + 11 aspartate + 2 cysteine + 40 glutamate + 32 glutamine + 18 glycine + 320 H+ + 2 histidine + 2 isoleucine + 41 leucine + 13 lysine + 8 methionine + 4 phenylalanine + 316 Pi + 8 proline + 14 serine + 12 threonine + 8 tryptophan + 4 tyrosine + 24 valine  (lysosome)
   Genes: CTSA or CTSG or LGMN or CTSZ or CTSH or CTSC or CTSD or NAPSA or CTSL or CTSV or CTSK or CTSS or CTSB or TPP1 or CTSW or CTSF or CTSE or CTSO

26. MAR05283
   apoA1 + 266 ATP + 532 H2O → 266 ADP + 23 alanine + 17 arginine + 5 asparagine + 16 aspartate + 30 glutamate + 19 glutamine + 11 glycine + 273 H+ + 6 histidine + 41 leucine + 22 lysine + 4 methionine + 8 phenylalanine + 266 Pi + 10 proline + 16 serine + 12 threonine + 5 tryptophan + 7 tyrosine + 15 valine  (cytosol) Closed in the default model.

27. MAR05284
   apoA1 + 266 ATP + 532 H2O → 266 ADP + 23 alanine + 17 arginine + 5 asparagine + 16 aspartate + 30 glutamate + 19 glutamine + 11 glycine + 273 H+ + 6 histidine + 41 leucine + 22 lysine + 4 methionine + 8 phenylalanine + 266 Pi + 10 proline + 16 serine + 12 threonine + 5 tryptophan + 7 tyrosine + 15 valine  (lysosome)
   Genes: CTSA or CTSG or LGMN or CTSZ or CTSH or CTSC or CTSD or NAPSA or CTSL or CTSV or CTSK or CTSS or CTSB or TPP1 or CTSW or CTSF or CTSE or CTSO Closed in the default model.

28. MAR05285
   284 ATP + 568 H2O + STAR → 284 ADP + 21 alanine + 20 arginine + 11 asparagine + 10 aspartate + 5 cysteine + 22 glutamate + 17 glutamine + 21 glycine + 277 H+ + 6 histidine + 10 isoleucine + 31 leucine + 19 lysine + 12 methionine + 6 phenylalanine + 284 Pi + 12 proline + 20 serine + 12 threonine + 5 tryptophan + 4 tyrosine + 21 valine  (lysosome)
   Genes: CTSA or CTSG or LGMN or CTSZ or CTSH or CTSC or CTSD or NAPSA or CTSL or CTSV or CTSK or CTSS or CTSB or TPP1 or CTSW or CTSF or CTSE or CTSO Closed in the default model.

29. MAR05286
   192 ATP + GM2A + 384 H2O → 192 ADP + 10 alanine + 4 arginine + 3 asparagine + 9 aspartate + 8 cysteine + 11 glutamate + 4 glutamine + 13 glycine + 197 H+ + 3 histidine + 12 isoleucine + 28 leucine + 11 lysine + 4 methionine + 5 phenylalanine + 192 Pi + 19 proline + 20 serine + 10 threonine + 3 tryptophan + 4 tyrosine + 12 valine  (lysosome)
   Genes: CTSA or CTSG or LGMN or CTSZ or CTSH or CTSC or CTSD or NAPSA or CTSL or CTSV or CTSK or CTSS or CTSB or TPP1 or CTSW or CTSF or CTSE or CTSO Closed in the default model.

30. MAR05287
   apocytochrome-C + 324 ATP + 648 H2O → 324 ADP + 38 alanine + 23 arginine + 5 asparagine + 14 aspartate + 6 cysteine + 15 glutamate + 7 glutamine + 28 glycine + 316 H+ + 10 histidine + 6 isoleucine + 37 leucine + 14 lysine + 14 methionine + 10 phenylalanine + 324 Pi + 26 proline + 25 serine + 10 threonine + 3 tryptophan + 14 tyrosine + 20 valine  (lysosome)
   Genes: CTSA or CTSG or LGMN or CTSZ or CTSH or CTSC or CTSD or NAPSA or CTSL or CTSV or CTSK or CTSS or CTSB or TPP1 or CTSW or CTSF or CTSE or CTSO Closed in the default model.

31. MAR05288, EC 4.2.1.134
   349 ATP + glycogenin + 698 H2O → 349 ADP + 22 alanine + 12 arginine + 12 asparagine + 26 aspartate + 6 cysteine + 15 glutamate + 14 glutamine + 18 glycine + 360 H+ + 9 histidine + 12 isoleucine + 39 leucine + 18 lysine + 8 methionine + 20 phenylalanine + 349 Pi + 15 proline + 31 serine + 25 threonine + 7 tryptophan + 13 tyrosine + 28 valine  (cytosol)
   Genes: HACD1 or HACD2
   Evidence: PMID 10395894, 10721716, 15489334, 8602861, 8661012

32. MAR05290
   apoB48 + 4562 ATP + 9124 H2O → 4562 ADP + 276 alanine + 150 arginine + 245 asparagine + 234 aspartate + 24 cysteine + 297 glutamate + 231 glutamine + 207 glycine + 4587 H+ + 114 histidine + 287 isoleucine + 536 leucine + 356 lysine + 79 methionine + 224 phenylalanine + 4562 Pi + 171 proline + 393 serine + 299 threonine + 37 tryptophan + 153 tyrosine + 250 valine  (lysosome)
   Genes: CTSA or CTSG or LGMN or CTSZ or CTSH or CTSC or CTSD or NAPSA or CTSL or CTSV or CTSK or CTSS or CTSB or TPP1 or CTSW or CTSF or CTSE or CTSO

33. MAR05291
   474 ATP + 948 H2O + LPL → 474 ADP + 34 alanine + 22 arginine + 20 asparagine + 22 aspartate + 10 cysteine + 31 glutamate + 13 glutamine + 32 glycine + 470 H+ + 16 histidine + 25 isoleucine + 38 leucine + 35 lysine + 7 methionine + 21 phenylalanine + 474 Pi + 20 proline + 43 serine + 25 threonine + 9 tryptophan + 17 tyrosine + 35 valine  (lysosome) Closed in the default model.

34. MAR09817
   104 ATP + 208 H2O + thioredoxin → 104 ADP + 8 alanine + 3 asparagine + 7 aspartate + 5 cysteine + 10 glutamate + 5 glutamine + 5 glycine + 109 H+ + histidine + 4 isoleucine + 6 leucine + 12 lysine + 3 methionine + 9 phenylalanine + 104 Pi + 3 proline + 7 serine + 4 threonine + tryptophan + tyrosine + 11 valine  (cytosol) Closed in the default model.

35. MAR09818
   165 ATP + 330 H2O + mitothioredoxin → 165 ADP + 11 alanine + 9 arginine + 4 asparagine + 12 aspartate + 3 cysteine + 6 glutamate + 10 glutamine + 10 glycine + 163 H+ + 3 histidine + 9 isoleucine + 15 leucine + 11 lysine + 4 methionine + 6 phenylalanine + 165 Pi + 12 proline + 8 serine + 12 threonine + 2 tryptophan + 2 tyrosine + 17 valine  (cytosol) Closed in the default model.